A KEGG organism pathway
Organism: Pandoraea pnomenusa 3kgm (Prokaryotes > Bacteria > Betaproteobacteria > Pandoraea)
Derived from the reference map by orthology, which does not show that the pathway is active here.

Interactions and regulation (reference wiring, genes placed by orthology)
* Sulfate/Thiosulfate is linked to the complex of U875_13415 [cysA] + U875_13425 [cysU] (relation type not given).
* Orthophosphate is linked to the complex of U875_07525 [pstB] + pstA + pstC + U875_07510 [pstS] (relation type not given).
* Orthophosphoric monoester is linked to the complex of U875_20860 [phnC] + U875_20845 [phnE] + U875_20855 [phnD] (relation type not given).
* Taurine is linked to the complex of U875_20015 [tauB] + U875_11255 [tauC]/U875_20020 [tauC] + U875_11260 [tauA]/U875_20010 [tauA] (relation type not given).
* Alkanesulfonate is linked to the complex of U875_04005 [ssuB]/U875_14555 [ssuB]/U875_24220 [ssuB] + U875_04000 [ssuC] group (U875_04000 [ssuC], U875_05180 [ssuC], U875_14545 [ssuC], U875_24225 [ssuC]) + U875_03995 [ssuA] group (U875_03995 [ssuA], U875_05185 [ssuA], U875_14560 [ssuA], U875_15695 [ssuA], U875_24215 [ssuA]) (relation type not given).
* L-Glutamate/L-Aspartate is linked to the complex of artP + U875_19625 [gltJ] + U875_19620 [gltK] + U875_19630 [gltI]/U875_22130 [gltI] (relation type not given).
* Fe3+ is linked to the complex of U875_15715 [afuC]/U875_18430 [afuC]/U875_20740 [afuC] + U875_15710 [afuB]/U875_18440 [afuB]/U875_20745 [afuB] + U875_14655 [afuA]/U875_18435 [afuA]/U875_20735 [afuA] (relation type not given).
* Molybdate is linked to the complex of U875_06090 [modC] + U875_06095 [modB] + U875_06100 [modA]/U875_06370 [modA] (relation type not given).
* L-Cystine is linked to the complex of U875_14330 [tcyB] + U875_14325 [tcyA] (relation type not given).
* Betaine/Choline/L-Proline is linked to the complex of U875_08080 [proV] + U875_08075 [proW] + U875_08070 [proX] (relation type not given).
* Betaine/Choline/L-Proline is linked to the complex of U875_02575 [opuA] + U875_02560 [opuBD]/U875_02570 [opuBD] + U875_02565 [opuC] (relation type not given).
* L-Valine/L-Leucine/L-Isoleucine is linked to the complex of livF group (livF, U875_04440 [livF], U875_05865 [livF], U875_06435 [livF], U875_06890 [livF], U875_08595 [livF], U875_10520 [livF], U875_12340 [livF], U875_15735 [livF], U875_22425 [livF], U875_23080 [livF], U875_23780 [livF], U875_23830 [livF]) + livG group (livG, U875_05860 [livG], U875_12345 [livG], U875_23825 [livG], U875_04435 [livG], U875_06895 [livG], U875_07840 [livG], U875_08575 [livG], U875_10515 [livG], U875_15740 [livG], U875_16225 [livG], U875_22430 [livG], U875_23775 [livG], U875_27100 [livG]) + livM group (livM, U875_04430 [livM], U875_05860 [livG], U875_06900 [livM], U875_08585 [livM], U875_10510 [livM], U875_12345 [livG], U875_15745 [livM], U875_16210 [livM], U875_23070 [livM], U875_23795 [livM], U875_23825 [livG]) + U875_04425 [livH] group (U875_04425 [livH], U875_05855 [livH], U875_06450 [livH], U875_06905 [livH], U875_07830 [livH], U875_08580 [livH], U875_10505 [livH], U875_12350 [livH], U875_15750 [livH], U875_16215 [livH], U875_18240 [livH], U875_22440 [livH], U875_23065 [livH], U875_23790 [livH], U875_23820 [livH]) + U875_03040 [livK] group (U875_03040 [livK], U875_04420 [livK], U875_05850 [livK], U875_06455 [livK], U875_06915 [livK], U875_07825 [livK], U875_08590 [livK], U875_08670 [livK], U875_09025 [livK], U875_11030 [livK], U875_12355 [livK], U875_15755 [livK], U875_16235 [livK], U875_16455 [livK], U875_17925 [livK], U875_18235 [livK], U875_21505 [livK], U875_22445 [livK], U875_23060 [livK], U875_23785 [livK], U875_23810 [livK], U875_24295 [livK]) (relation type not given).
* D-Methionine is linked to the complex of U875_18325 [metN] + U875_18320 [metI] + U875_08310 [metQ]/U875_18315 [metQ] (relation type not given).
* Urea is linked to the complex of U875_22220 [urtE] + U875_22215 [urtD] + U875_22210 [urtC] + U875_22205 [urtB] + U875_22200 [urtA] (relation type not given).
* Dipeptide/Heme/5-Aminolevulinate is linked to the complex of U875_22290 [dppF] + dppD + U875_22300 [dppC] + U875_22305 [dppB] + U875_08275 [dppA]/U875_22310 [dppA] (relation type not given).
* Glutathione is linked to the complex of U875_16725 [gsiA] + U875_16710 [gsiD] + U875_16715 [gsiC] + U875_16720 [gsiB] (relation type not given).
* Phospholipid is linked to the complex of U875_00550 [mlaF]/U875_21430 [mlaF] + U875_00555 [mlaE]/U875_21435 [mlaE] + U875_16990 [mlaC]/U875_24915 [mlaC] + U875_00560 [mlaD]/U875_21425 [mlaD] + U875_00575 [mlaB] (relation type not given).
* Adenosine/Inosine/Uridine is linked to the complex of U875_12625 [bmpA] + U875_12630 [nupC] + U875_12640 [nupA] + U875_12635 [nupB] (relation type not given).
* sn-Glycerol 3-phosphate is linked to the complex of U875_04765 [ugpC] + U875_04770 [ugpE]/U875_16670 [ugpE] + U875_04775 [ugpA]/U875_16675 [ugpA] + U875_04780 [ugpB]/U875_16680 [ugpB] (relation type not given).

Genes
* U875_13430: sulfate transporter subunit [K23163]
* U875_13425: sulfate transporter [K02046]
* U875_13415: sulfate ABC transporter ATP-binding protein [K02045; EC 7.3.2.3]
* U875_11260: taurine ABC transporter substrate-binding protein [K15551]
* U875_20010: taurine ABC transporter substrate-binding protein [K15551]
* U875_11255: ABC transporter permease [K15552]
* U875_20020: taurine ABC transporter permease [K15552]
* U875_20015: nitrate ABC transporter ATP-binding protein [K10831; EC 7.6.2.7]
* U875_03995: nitrate ABC transporter substrate-binding protein [K15553]
* U875_05185: hypothetical protein [K15553]
* U875_14560: ABC transporter substrate-binding protein [K15553]
* U875_15695: ABC transporter substrate-binding protein [K15553]
* U875_24215: nitrate ABC transporter substrate-binding protein [K15553]
* U875_04000: ABC transporter permease [K15554]
* U875_05180: hypothetical protein [K15554]
* U875_14545: ABC transporter permease [K15554]
* U875_24225: ABC transporter permease [K15554]
* U875_04005: ABC transporter [K15555; EC 7.6.2.14]
* U875_14555: mannosyltransferase [K15555; EC 7.6.2.14]
* U875_24220: mannosyltransferase [K15555; EC 7.6.2.14]
* U875_06100: molybdenum ABC transporter substrate-binding protein [K02020]
* U875_06370: molybdenum ABC transporter substrate-binding protein [K02020]
* U875_06095: molybdate ABC transporter permease [K02018]
* U875_06090: hypothetical protein [K02017; EC 7.3.2.5]
* U875_14655: iron deficiency-induced protein [K02012]
* U875_18435: ABC transporter substrate-binding protein [K02012]
* U875_20735: phosphonate ABC transporter substrate-binding protein [K02012]
* U875_15710: iron ABC transporter permease [K02011]
* U875_18440: ABC transporter permease [K02011]
* U875_20745: phosphonate ABC transporter permease [K02011]
* U875_15715: ABC transporter ATP-binding protein [K02010; EC 7.2.2.7]
* U875_18430: ABC transporter substrate-binding protein [K02010; EC 7.2.2.7]
* U875_20740: amino acid ABC transporter substrate-binding protein [K02010; EC 7.2.2.7]
* U875_08070: glycine/betaine ABC transporter [K02002]
* U875_08075: glycine/betaine ABC transporter permease [K02001]
* U875_08080: glycine/betaine ABC transporter ATPase [K02000; EC 7.6.2.9]
* U875_02565: glycine/betaine ABC transporter substrate-binding protein [K05845]
* U875_02560: glycine/betaine ABC transporter permease [K05846]
* U875_02570: choline ABC transporter permease [K05846]
* U875_02575: glycine/betaine ABC transporter ATP-binding protein [K05847; EC 7.6.2.9]
* U875_16990: ABC transporter [K07323]
* U875_24915: signal peptide protein [K07323]
* U875_00560: ABC transporter substrate-binding protein [K02067]
* U875_21425: ABC transporter substrate-binding protein [K02067]
* U875_00555: ABC transporter permease [K02066]
* U875_21435: ABC transporter permease [K02066]
* U875_00575: hypothetical protein [K07122]
* U875_00550: toluene ABC transporter ATP-binding protein [K02065]
* U875_21430: ABC transporter ATP-binding protein [K02065]
* U875_12625: membrane protein [K07335]
* U875_12635: sugar ABC transporter permease [K23535]
* U875_12630: ABC transporter permease [K23536]
* U875_12640: ABC transporter [K23537]
* U875_04780: glycerol-3-phosphate ABC transporter substrate-binding protein [K05813]
* U875_16680: ABC transporter substrate-binding protein [K05813]
* U875_04775: glycerol-3-phosphate transporter permease [K05814]
* U875_16675: ABC transporter permease [K05814]
* U875_04770: glycerol-3-phosphate transporter membrane protein [K05815]
* U875_16670: ABC transporter permease [K05815]
* U875_04765: glycerol-3-phosphate ABC transporter ATP-binding protein [K05816; EC 7.6.2.10]
* U875_07510: phosphate ABC transporter substrate-binding protein [K02040]
* pstC (U875_07515): phosphate transporter permease subunit PstC [K02037]
* pstA (U875_07520): phosphate transporter permease subunit PtsA [K02038]
* U875_07525: phosphate ABC transporter ATP-binding protein [K02036; EC 7.3.2.1]
* U875_20855: alkylphosphonate ABC transporter substrate-binding protein [K02044]
* U875_20845: phosphonate ABC transporter permease [K02042]
* U875_20860: phosphonate ABC transporter ATP-binidng protein [K02041; EC 7.3.2.2]
* U875_19630: ABC transporter [K10001]
* U875_22130: ABC transporter [K10001]
* U875_19620: amino acid ABC transporter permease [K10002]
* U875_19625: amino acid ABC transporter permease [K10003]
* artP (U875_19615): arginine transporter ATP-binding subunit [K10004; EC 7.4.2.1]
* U875_14325: cysteine ABC transporter substrate-binding protein [K02424]
* U875_14330: ABC transporter permease [K10009]
* U875_03040: ABC transporter permease [K01999]
* U875_04420: branched-chain amino acid ABC transporter substrate-binding protein [K01999]
* U875_05850: branched-chain amino acid ABC transporter substrate-binding protein [K01999]
* U875_06455: ABC transporter substrate-binding protein [K01999]
* U875_06915: ABC transporter substrate-binding protein [K01999]
* U875_07825: ABC transporter substrate-binding protein [K01999]
* U875_08590: ABC transporter permease [K01999]
* U875_08670: branched-chain amino acid ABC transporter substrate-binding protein [K01999]
* U875_09025: ABC transporter permease [K01999]
* U875_11030: branched-chain amino acid ABC transporter substrate-binding protein [K01999]
* U875_12355: amino acid ABC transporter substrate-binding protein [K01999]
* U875_15755: ABC transporter substrate-binding protein [K01999]
* U875_16235: ABC transporter permease [K01999]
* U875_16455: ABC transporter permease [K01999]
* U875_17925: branched-chain amino acid ABC transporter substrate-binding protein [K01999]
* U875_18235: leucine ABC transporter substrate-binding protein [K01999]
* U875_21505: branched-chain amino acid ABC transporter substrate-binding protein [K01999]
* U875_22445: ABC transporter substrate-binding protein [K01999]
* U875_23060: branched-chain amino acid ABC transporter substrate-binding protein [K01999]
* U875_23785: ABC transporter permease [K01999]
* U875_23810: branched-chain amino acid ABC transporter substrate-binding protein [K01999]
* U875_24295: amino acid ABC transporter substrate-binding protein [K01999]
* U875_04425: ABC transporter permease [K01997]
* U875_05855: ABC transporter permease [K01997]
* U875_06450: ABC transporter permease [K01997]
* U875_06905: ABC transporter permease [K01997]
* U875_07830: branched-chain amino acid ABC transporter permease [K01997]
* U875_08580: ABC transporter permease [K01997]
* U875_10505: ABC transporter permease [K01997]
* U875_12350: ABC transporter permease [K01997]
* U875_15750: ABC transporter permease [K01997]
* U875_16215: ABC transporter permease [K01997]
* U875_18240: branched-chain amino acid transporter permease subunit LivH [K01997]
* U875_22440: ABC transporter permease [K01997]
* U875_23065: ABC transporter permease [K01997]
* U875_23790: ABC transporter permease [K01997]
* U875_23820: ABC transporter permease [K01997]
* U875_04430: ABC transporter ATP-binding protein [K01998]
* U875_05860: hypothetical protein [K01995, K01998]
* U875_06900: ABC transporter permease [K01998]
* U875_08585: ABC transporter permease [K01998]
* U875_10510: ABC transporter permease [K01998]
* U875_12345: ABC transporter [K01995, K01998]
* U875_15745: amino acid ABC transporter [K01998]
* U875_16210: ABC transporter permease [K01998]
* livM (U875_18245): leucine/isoleucine/valine transporter permease subunit [K01998]
* U875_23070: ABC transporter permease [K01998]
* U875_23795: ABC transporter permease [K01998]
* U875_23825: hypothetical protein [K01995, K01998]
* U875_04435: ABC transporter [K01995]
* U875_06895: branched-chain amino acid ABC transporter substrate-binding protein [K01995]
* U875_07840: branched-chain amino acid ABC transporter ATP-binding protein [K01995]
* U875_08575: ABC transporter [K01995]
* U875_10515: ABC transporter [K01995]
* U875_15740: ABC transporter [K01995]
* U875_16225: amino acid ABC transporter ATP-binding protein [K01995]
* livG (U875_18250): leucine/isoleucine/valine transporter ATP-binding subunit [K01995]
* U875_22430: hemolysin III [K01995]
* U875_23775: amino acid ABC transporter ATP-binding protein [K01995]
* U875_27100: ABC transporter [K01995]
* U875_04440: ABC transporter ATP-binding protein [K01996]
* U875_05865: metal-dependent hydrolase [K01996]
* U875_06435: ABC transporter ATP-binding protein [K01996]
* U875_06890: ABC transporter ATP-binding protein [K01996]
* livF (U875_07845): leucine/isoleucine/valine transporter ATP-binding subunit [K01996]
* U875_08595: branched-chain amino acid ABC transporter ATP-binding protein [K01996]
* U875_10520: mannosyltransferase [K01996]
* U875_12340: ABC transporter ATP-binding protein [K01996]
* U875_15735: amino acid ABC transporter ATPase [K01996]
* livF (U875_18255): leucine/isoleucine/valine transporter ATP-binding subunit [K01996]
* U875_22425: ABC transporter ATP-binding protein [K01996]
* U875_23080: ABC transporter [K01996]
* U875_23780: histidinol dehydrogenase [K01996]
* U875_23830: metal-dependent hydrolase [K01996]
* U875_08310: dioxygenase [K02073]
* U875_18315: dioxygenase [K02073]
* U875_18320: DL-methionine transporter permease subunit [K02072]
* U875_18325: phosphate ABC transporter ATP-binding protein [K02071]
* U875_22200: branched-chain amino acid ABC transporter substrate-binding protein [K11959]
* U875_22205: urea ABC transporter permease [K11960]
* U875_22210: amino acid ABC transporter permease [K11961]
* U875_22215: urea ABC transporter ATP-binding protein [K11962]
* U875_22220: urea ABC transporter ATP-binding protein [K11963]
* U875_08275: peptide ABC transporter substrate-binding protein [K12368]
* U875_22310: peptide ABC transporter substrate-binding protein [K12368]
* U875_22305: peptide ABC transporter permease [K12369]
* U875_22300: peptide transporter [K12370]
* dppD (U875_22295): peptide ABC transporter ATP-binding protein [K12371]
* U875_22290: peptide ABC transporter ATP-binding protein [K12372]
* U875_16720: glutathione ABC transporter substrate-binding protein [K13889]
* U875_16715: glutathione ABC transporter permease [K13890]
* U875_16710: glutathione ABC transporter permease [K13891]
* U875_16725: glutathione ABC transporter ATP-binding protein [K13892]
* U875_14690: peptide ABC transporter substrate-binding protein [K13893]

Compounds on the reference map, across all species
Orthophosphate; L-Glutamate; D-Glucose; Heme; Manganese; Glycine; Zinc cation; L-Alanine; L-Lysine; L-Aspartate; Glutathione; Sulfate; L-Arginine; L-Glutamine; L-Serine; Copper; L-Ornithine; L-Phenylalanine; Urea; Nitrite; Sucrose; sn-Glycerol 3-phosphate; D-Fructose; Oligopeptide; Dipeptide; Choline; Glycerol; Biotin; D-Ribose; L-Leucine; Putrescine; L-Histidine; myo-Inositol; N-Acetyl-D-glucosamine; L-Proline; L-Amino acid; D-Mannose; Cobalt ion; D-Xylose; L-Valine; Cellobiose; L-Threonine; Maltose; Adenosine; Lactose; Nitrate; Taurine; Riboflavin; L-Arabinose; HCO3-; Nickel; Inosine; Uridine; Spermidine; Thiosulfate; Deoxyguanosine; D-Galacturonate; Lipopolysaccharide; Thiamine; Xylitol; Guanosine; Mannitol; L-Isoleucine; 5-Aminolevulinate; Pectate; Cytidine; Carnitine; L-Cystine; Raffinose; Erythritol; Deoxyuridine; Deoxyadenosine; Betaine; D-Sorbitol; D-Methionine; Phospholipid; Deoxycytidine; Choline sulfate; Cyclomaltodextrin; alpha,alpha-Trehalose; Orthophosphoric monoester; Hydroxyproline; Inositol 1-phosphate; 4-Trimethylammoniobutanoate; 4-Amino-5-hydroxymethyl-2-methylpyrimidine; Sodium cation; Cyanate; D-Allose; Phthalate; Xylobiose; Bacitracin; Chitobiose; Nopaline; D-Rhamnose; Xanthosine; Lipoprotein; Maltotriose; Maltodextrin; Oleandomycin; Isomaltotriose; Digalacturonate; 2-Aminoethylphosphonate; Galactose oligosaccharide; Methyl beta-D-galactoside; (E)-4-(Trimethylammonio)but-2-enoate; Octopine; Ciprofloxacin; Melibiose; Deoxyinosine; Vitamin B12; Fe(III)hydroxamate; Fe(III)dicitrate; Fe-enterobactin; Molybdate; Norfloxacin; Capsular polysaccharide; Lipo-oligosaccharide; Teichoic acid; Hemine; Sparfloxacin; Moxifloxacin; Polymyxin B; Colistin sulfate; Fe2+; Fe3+; Alkanesulfonate; Coelichelin; AI-2; Mannopine; Nickel(2+); N-Formyl-4-amino-5-aminomethyl-2-methylpyrimidine; alpha-1,5-L-Arabinobiose; alpha-1,5-L-Arabinotriose; alpha-1,5-L-Arabinotetraose; Aldotetraouronic acid; Tungstate; D-Galactofuranose; S-Methyl-L-cysteine; Maltotetraose

This pathway is ABC transporters - Pandoraea pnomenusa 3kgm.
KEGG pathway ppk02010
Class: Environmental Information Processing > Membrane transport

The ATP-binding cassette (ABC) transporters form one of the largest known protein families, and are widespread in bacteria, archaea, and eukaryotes. They couple ATP hydrolysis to active transport of a wide variety of substrates such as ions, sugars, lipids, sterols, peptides, proteins, and drugs. The structure of a prokaryotic ABC transporter usually consists of three components; typically two integral membrane proteins each having six transmembrane segments, two peripheral proteins that bind and hydrolyze ATP, and a periplasmic (or lipoprotein) substrate-binding protein. Many of the genes for the three components form operons as in fact observed in many bacterial and archaeal genomes. On the other hand, in a typical eukaryotic ABC transporter, the membrane spanning protein and the ATP-binding protein are fused, forming a multi-domain protein with the membrane-spanning domain (MSD) and the nucleotide-binding domain (NBD).
